# Peroxisome - Pseudomonas sp. MT-1
KEGG pathway psmt04146
Organism: Pseudomonas sp. MT-1 (Prokaryotes > Bacteria > other Gammaproteobacteria > Pseudomonas)
The steps and any description are KEGG's general ones. This genome's genes are matched to them by orthology.
Class: Cellular Processes > Transport and catabolism

Genes
* MT1_2281: alpha-methylacyl-CoA racemase [K01796; EC 5.1.99.4]
* MT1_1488: long-chain-fatty-acid--CoA ligase [K01897; EC 6.2.1.3]
* MT1_1489: long-chain-fatty-acid--CoA ligase [K01897; EC 6.2.1.3]
* MT1_2571: NADH pyrophosphatase [K03426; EC 3.6.1.22]
* MT1_2098: isocitrate dehydrogenase NADP-dependent,monomeric type [K00031; EC 1.1.1.42]
* MT1_2099: isocitrate dehydrogenase [K00031; EC 1.1.1.42]
* MT1_2252: pyruvate carboxyltransferase [K01640; EC 4.1.3.4]
* MT1_0187: hydroperoxidase II [K03781; EC 1.11.1.6]
* MT1_3984: catalase [K03781; EC 1.11.1.6]
* MT1_1791: superoxide dismutase Cu-Zn [K04565; EC 1.15.1.1]
* MT1_3485: superoxide dismutase [K04564; EC 1.15.1.1]
